Pathway: Microbial metabolism in diverse environments - Microcella humidisoli (part 2 of 2)
KEGG pathway mhum01120
Organism: Microcella humidisoli (Prokaryotes > Bacteria > Actinomycetota > Microcella)
Genes are placed on KEGG's reference pathway by orthology. The organism may not use every step.

Further reactions:
L-Glutamate <=> L-Glutamyl-tRNA(Glu). tRNA(Glu) + L-Glutamate + ATP <=> L-Glutamyl-tRNA(Glu) + Diphosphate + AMP (R05578, EC 6.1.1.17). Catalysed by glutamyl-tRNA synthetase: gltX (NNL39_01695).
L-Glutamyl-tRNA(Glu) <=> (S)-4-Amino-5-oxopentanoate. L-Glutamyl-tRNA(Glu) + NADPH + H+ <=> (S)-4-Amino-5-oxopentanoate + tRNA(Glu) + NADP+ (R04109, EC 1.2.1.70). Catalysed by glutamyl-tRNA reductase: NNL39_05460.
(S)-4-Amino-5-oxopentanoate <=> 5-Aminolevulinate. 5-Aminolevulinate <=> (S)-4-Amino-5-oxopentanoate (R02272, EC 5.4.3.8). Catalysed by glutamate-1-semialdehyde 2,1-aminomutase: NNL39_02270, NNL39_05495.
5-Aminolevulinate <=> Porphobilinogen. 2 5-Aminolevulinate <=> Porphobilinogen + 2 H2O (R00036, EC 4.2.1.24). Catalysed by porphobilinogen synthase: hemB (NNL39_05490).
Porphobilinogen <=> Hydroxymethylbilane. 4 Porphobilinogen + H2O <=> Hydroxymethylbilane + 4 Ammonia (R00084, EC 2.5.1.61). Catalysed by hydroxymethylbilane synthase: hemC (NNL39_05485).
Hydroxymethylbilane <=> Uroporphyrinogen III. Hydroxymethylbilane <=> Uroporphyrinogen III + H2O (R03165, EC 4.2.1.75). Catalysed by uroporphyrinogen III methyltransferase / synthase: NNL39_05540.
Uroporphyrinogen III <=> Precorrin 2. 2 S-Adenosyl-L-methionine + Uroporphyrinogen III <=> 2 S-Adenosyl-L-homocysteine + Precorrin 2 (R03194, EC 2.1.1.107). Catalysed by uroporphyrinogen III methyltransferase / synthase: NNL39_05540.
Isocitrate <=> Glyoxylate. Isocitrate <=> Succinate + Glyoxylate (R00479, EC 4.1.3.1). Catalysed by isocitrate/methylisocitrate lyase: aceA.
3-Phospho-D-glycerate <=> 3-Phosphonooxypyruvate. 3-Phospho-D-glycerate + NAD+ <=> 3-Phosphonooxypyruvate + NADH + H+ (R01513, EC 1.1.1.95). Catalysed by D-3-phosphoglycerate dehydrogenase / 2-oxoglutarate reductase: serA (NNL39_08455).
D-Fructose 6-phosphate <=> D-Fructose 1,6-bisphosphate. Diphosphate + D-Fructose 6-phosphate <=> Orthophosphate + D-Fructose 1,6-bisphosphate (R00764, EC 2.7.1.90). Catalysed by ATP-dependent phosphofructokinase / diphosphate-dependent phosphofructokinase: NNL39_05555.
D-Ribose 5-phosphate <=> 5-Phospho-alpha-D-ribose 1-diphosphate. ATP + D-Ribose 5-phosphate <=> AMP + 5-Phospho-alpha-D-ribose 1-diphosphate (R01049, EC 2.7.6.1). Catalysed by ribose-phosphate pyrophosphokinase: NNL39_02275.
L-Serine <=> O-Acetyl-L-serine. L-Serine + Acetyl-CoA <=> O-Acetyl-L-serine + CoA (R00586, EC 2.3.1.30). Catalysed by serine O-acetyltransferase: cysE (NNL39_04320).
Hydrogen sulfide + O-Acetyl-L-serine <=> Acetate + L-Cysteine. O-Acetyl-L-serine + Hydrogen sulfide <=> L-Cysteine + Acetate (R00897, EC 2.5.1.47). Catalysed by cysteine synthase: cysK (NNL39_04325).
L-Serine <=> 5,10-Methylenetetrahydromethanopterin. L-Serine + 5,6,7,8-Tetrahydromethanopterin <=> 5,10-Methylenetetrahydromethanopterin + Glycine + H2O (R09099, EC 2.1.2.1). Catalysed by glycine hydroxymethyltransferase: NNL39_07160.
2-Phospho-D-glycerate <=> 3-Phospho-D-glycerate (R01518, EC 5.4.2.11). Catalysed by 2,3-bisphosphoglycerate-dependent phosphoglycerate mutase: NNL39_03185.
alpha-D-Glucose 6-phosphate <=> beta-D-Fructose 6-phosphate (R02740, EC 5.3.1.9). Catalysed by glucose-6-phosphate isomerase: NNL39_11710.
3,4-Dihydroxybenzoate <=> 3-Carboxy-cis,cis-muconate. 3,4-Dihydroxybenzoate + Oxygen <=> 3-Carboxy-cis,cis-muconate (R01631, EC 1.13.11.3). Catalysed by protocatechuate 3,4-dioxygenase, alpha subunit: pcaG (NNL39_07970); protocatechuate 3,4-dioxygenase, beta subunit: pcaH (NNL39_07965).
3,4-Dihydroxybenzoate <=> 4-Carboxy-2-hydroxymuconate semialdehyde. 3,4-Dihydroxybenzoate + Oxygen <=> 4-Carboxy-2-hydroxymuconate semialdehyde (R01632, EC 1.13.11.8). Catalysed by protocatechuate 4,5-dioxygenase, beta chain: NNL39_01420.
4-Hydroxybenzoate <=> 3,4-Dihydroxybenzoate. 4-Hydroxybenzoate + Oxygen + NADPH + H+ <=> 3,4-Dihydroxybenzoate + NADP+ + H2O (R01298, EC 1.14.13.2). Catalysed by p-hydroxybenzoate 3-monooxygenase: NNL39_07955.
2,3-Dihydroxytoluene <=> 2-Hydroxy-6-keto-2,4-heptadienoate. 2,3-Dihydroxytoluene + Oxygen <=> 2-Hydroxy-6-keto-2,4-heptadienoate (R04089, EC 1.13.11.2). Catalysed by catechol 2,3-dioxygenase: NNL39_04565.
S-(Hydroxymethyl)glutathione <=> S-Formylglutathione. S-(Hydroxymethyl)glutathione + NAD+ <=> S-Formylglutathione + NADH + H+ (R06983, EC 1.1.1.284). Catalysed by S-(hydroxymethyl)glutathione dehydrogenase / alcohol dehydrogenase: NNL39_07615.
4-Methylaminobutyrate <=> 4-Aminobutanoate. 4-Methylaminobutyrate + Oxygen + H2O <=> 4-Aminobutanoate + Formaldehyde + Hydrogen peroxide (R10102, EC 1.5.3.19). Catalysed by 4-methylaminobutanoate oxidase (formaldehyde-forming): NNL39_01815.
D-Gluconic acid <=> 6-Phospho-D-gluconate. ATP + D-Gluconic acid <=> ADP + 6-Phospho-D-gluconate (R01737, EC 2.7.1.12). Catalysed by gluconokinase: NNL39_02245.
L-Aspartate 4-semialdehyde <=> (2S,4S)-4-Hydroxy-2,3,4,5-tetrahydrodipicolinate. L-Aspartate 4-semialdehyde + Pyruvate <=> (2S,4S)-4-Hydroxy-2,3,4,5-tetrahydrodipicolinate + H2O (R10147, EC 4.3.3.7). Catalysed by 4-hydroxy-tetrahydrodipicolinate synthase: dapA (NNL39_10320).
3-Oxopimeloyl-CoA <=> Glutaryl-CoA. 3-Oxopimeloyl-CoA + CoA <=> Glutaryl-CoA + Acetyl-CoA (R05586, EC 2.3.1.16). Catalysed by acetyl-CoA acyltransferase: NNL39_12230.
Ammonia <=> L-Glutamine. ATP + L-Glutamate + Ammonia <=> ADP + Orthophosphate + L-Glutamine (R00253, EC 6.3.1.2). Catalysed by glutamine synthetase: NNL39_08345, NNL39_08660, glnA (NNL39_12380), NNL39_12390.
Acrylic acid <=> Acrylamide. Acrylic acid + Ammonia <=> Acrylamide + H2O (R05551, EC 3.5.1.4). Catalysed by amidase: NNL39_00790, NNL39_07695, NNL39_08860.
O-Succinyl-L-homoserine + Hydrogen sulfide <=> L-Homocysteine + Succinate (R01288, EC 2.5.1.48). Catalysed by cystathionine gamma-synthase: NNL39_03515, NNL39_09450.
3-Oxoadipate <=> 3-Oxoadipyl-CoA. Succinyl-CoA + 3-Oxoadipate <=> Succinate + 3-Oxoadipyl-CoA (R02990, EC 2.8.3.6). Catalysed by 3-oxoadipate CoA-transferase, alpha subunit: NNL39_08040; 3-oxoadipate CoA-transferase, beta subunit: NNL39_08045.
Thiosulfate <=> Sulfite. Thiosulfate + Cyanide ion <=> Sulfite + Thiocyanate (R01931, EC 2.8.1.1). Catalysed by thiosulfate/3-mercaptopyruvate sulfurtransferase: NNL39_05990, NNL39_12200; thiosulfate sulfurtransferase: NNL39_09995.
D-Glucose 1-phosphate <=> UDP-glucose. UTP + D-Glucose 1-phosphate <=> Diphosphate + UDP-glucose (R00289, EC 2.7.7.9). Catalysed by UTP--glucose-1-phosphate uridylyltransferase: galU (NNL39_07800).
UDP-glucose <=> UDP-glucuronate. UDP-glucose + H2O + 2 NAD+ <=> UDP-glucuronate + 2 NADH + 2 H+ (R00286, EC 1.1.1.22). Catalysed by UDPglucose 6-dehydrogenase: NNL39_02685.
O-Phospho-L-serine <=> L-Serine. O-Phospho-L-serine + H2O <=> L-Serine + Orthophosphate (R00582, EC 3.1.3.3). Catalysed by phosphoserine phosphatase: serB (NNL39_11630).
Ethanol <=> Acetaldehyde. Ethanol + NAD+ <=> Acetaldehyde + NADH + H+ (R00754, EC 1.1.1.1). Catalysed by S-(hydroxymethyl)glutathione dehydrogenase / alcohol dehydrogenase: NNL39_07615.
D-Fructose 1-phosphate <=> Glycerone phosphate. D-Fructose 1-phosphate <=> Glycerone phosphate + D-Glyceraldehyde (R02568, EC 4.1.2.13). Catalysed by fructose-bisphosphate aldolase, class II: fbaA.
D-Glucose 1-phosphate <=> alpha-D-Glucose. D-Glucose 1-phosphate + H2O <=> alpha-D-Glucose + Orthophosphate (R00947, EC 3.1.3.10). Catalysed by glucose-1-phosphatase: NNL39_00630.
alpha-D-Glucose <=> beta-D-Glucose (R01602, EC 5.1.3.3). Catalysed by aldose 1-epimerase: NNL39_03315.
beta-D-Glucose <=> beta-D-Glucose 6-phosphate. ATP + beta-D-Glucose <=> ADP + beta-D-Glucose 6-phosphate (R01600, EC 2.7.1.2). Catalysed by glucokinase: NNL39_07115, NNL39_11055, NNL39_12830.
beta-D-Glucose <=> beta-D-Glucose 6-phosphate. Polyphosphate + beta-D-Glucose <=> Polyphosphate + beta-D-Glucose 6-phosphate (R02187, EC 2.7.1.63). Catalysed by polyphosphate glucokinase: NNL39_12425.
alpha-D-Glucose <=> alpha-D-Glucose 6-phosphate. ATP + alpha-D-Glucose <=> ADP + alpha-D-Glucose 6-phosphate (R01786, EC 2.7.1.2). Catalysed by glucokinase: NNL39_07115, NNL39_11055, NNL39_12830.
alpha-D-Glucose <=> alpha-D-Glucose 6-phosphate. Polyphosphate + alpha-D-Glucose <=> Polyphosphate + alpha-D-Glucose 6-phosphate (R02189, EC 2.7.1.63). Catalysed by polyphosphate glucokinase: NNL39_12425.
D-Glucose 1-phosphate <=> alpha-D-Glucose 6-phosphate (R00959, EC 5.4.2.2). Catalysed by phosphoglucomutase: pgm (NNL39_06095).
Cholesterol <=> Cholest-4-en-3-one. Cholesterol + Oxygen <=> Cholest-4-en-3-one + Hydrogen peroxide (R01459, EC 1.1.3.6). Catalysed by cholesterol oxidase: NNL39_05350.
Pyridoxamine <=> Pyridoxal. Pyridoxamine + H2O + Oxygen <=> Pyridoxal + Ammonia + Hydrogen peroxide (R01710, EC 1.4.3.5). Catalysed by pyridoxamine 5'-phosphate oxidase: NNL39_09730, pdxH (NNL39_09985).
Pyridoxine <=> Pyridoxal. Pyridoxine + Oxygen <=> Pyridoxal + Hydrogen peroxide (R01711, EC 1.4.3.5). Catalysed by pyridoxamine 5'-phosphate oxidase: NNL39_09730, pdxH.
L-Homoserine <=> O-Phospho-L-homoserine. ATP + L-Homoserine <=> ADP + O-Phospho-L-homoserine (R01771, EC 2.7.1.39). Catalysed by homoserine kinase: thrB (NNL39_00670).
O-Phospho-L-homoserine <=> L-Threonine. O-Phospho-L-homoserine + H2O <=> L-Threonine + Orthophosphate (R01466, EC 4.2.3.1). Catalysed by threonine synthase: thrC (NNL39_00675).
L-Threonine <=> Glycine. L-Threonine <=> Glycine + Acetaldehyde (R00751, EC 4.1.2.48). Catalysed by threonine aldolase: NNL39_04760.
L-Homoserine <=> L-Aspartate 4-semialdehyde. L-Homoserine + NAD+ <=> L-Aspartate 4-semialdehyde + NADH + H+ (R01773, EC 1.1.1.3). Catalysed by homoserine dehydrogenase: NNL39_00680.
L-Homoserine <=> L-Aspartate 4-semialdehyde. L-Homoserine + NADP+ <=> L-Aspartate 4-semialdehyde + NADPH + H+ (R01775, EC 1.1.1.3). Catalysed by homoserine dehydrogenase: NNL39_00680.
L-Homoserine <=> O-Succinyl-L-homoserine. Succinyl-CoA + L-Homoserine <=> CoA + O-Succinyl-L-homoserine (R01777, EC 2.3.1.46). Catalysed by homoserine O-acetyltransferase/O-succinyltransferase: NNL39_00830.
L-Rhamnose <=> L-Rhamnulose (R02437, EC 5.3.1.14). Catalysed by L-rhamnose isomerase / sugar isomerase: rhaI (NNL39_05845).
L-Rhamnulose <=> L-Rhamnulose 1-phosphate. ATP + L-Rhamnulose <=> ADP + L-Rhamnulose 1-phosphate (R03014, EC 2.7.1.5). Catalysed by rhamnulokinase: NNL39_05860.
(S)-Lactate <=> Pyruvate. (S)-Lactate + NAD+ <=> Pyruvate + NADH + H+ (R00703, EC 1.1.1.27). Catalysed by L-lactate dehydrogenase: NNL39_10985.
2-Dehydro-3-deoxy-L-rhamnonate <=> 2,4-Diketo-3-deoxy-L-fuconate. 2-Dehydro-3-deoxy-L-rhamnonate + NAD+ <=> 2,4-Diketo-3-deoxy-L-fuconate + NADH + H+ (R11339, EC 1.1.1.401). Catalysed by 2-dehydro-3-deoxy-L-rhamnonate dehydrogenase (NAD+): NNL39_05735.
2,4-Diketo-3-deoxy-L-fuconate <=> (S)-Lactate. 2,4-Diketo-3-deoxy-L-fuconate + H2O <=> (S)-Lactate + Pyruvate (R10691, EC 3.7.1.26). Catalysed by 2,4-didehydro-3-deoxy-L-rhamnonate hydrolase: NNL39_05740.
N-Succinyl-LL-2,6-diaminoheptanedioate <=> LL-2,6-Diaminoheptanedioate. N-Succinyl-LL-2,6-diaminoheptanedioate + H2O <=> Succinate + LL-2,6-Diaminoheptanedioate (R02734, EC 3.5.1.18). Catalysed by succinyl-diaminopimelate desuccinylase: dapE (NNL39_08500).
LL-2,6-Diaminoheptanedioate <=> meso-2,6-Diaminoheptanedioate (R02735, EC 5.1.1.7). Catalysed by diaminopimelate epimerase: dapF (NNL39_10380).
meso-2,6-Diaminoheptanedioate <=> L-Lysine. meso-2,6-Diaminoheptanedioate <=> L-Lysine + CO2 (R00451, EC 4.1.1.20). Catalysed by diaminopimelate decarboxylase: lysA (NNL39_00685).
2-Carboxy-2,5-dihydro-5-oxofuran-2-acetate <=> 3-Carboxy-cis,cis-muconate (R03307, EC 5.5.1.2). Catalysed by 3-carboxy-cis,cis-muconate cycloisomerase: NNL39_07975.
2-Carboxy-2,5-dihydro-5-oxofuran-2-acetate <=> 2-Oxo-2,3-dihydrofuran-5-acetate. 2-Carboxy-2,5-dihydro-5-oxofuran-2-acetate <=> 2-Oxo-2,3-dihydrofuran-5-acetate + CO2 (R03470, EC 4.1.1.44). Catalysed by 3-oxoadipate enol-lactonase / 4-carboxymuconolactone decarboxylase: pcaC.
D-Allose 6-phosphate <=> D-Allulose 6-phosphate (R09030, EC 5.3.1.6). Catalysed by ribose 5-phosphate isomerase B: NNL39_06180, NNL39_09625.
7-Methyl-3-oxo-6-octenoyl-CoA <=> 5-Methylhex-4-enoyl-CoA + Acetyl-CoA. 7-Methyl-3-oxo-6-octenoyl-CoA + CoA <=> 5-Methylhex-4-enoyl-CoA + Acetyl-CoA (R08091, EC 2.3.1.16). Catalysed by acetyl-CoA acyltransferase: NNL39_12230.
5-Methyl-3-oxo-4-hexenoyl-CoA <=> 3-Methylcrotonyl-CoA. 5-Methyl-3-oxo-4-hexenoyl-CoA + CoA <=> 3-Methylcrotonyl-CoA + Acetyl-CoA (R08095, EC 2.3.1.16). Catalysed by acetyl-CoA acyltransferase: NNL39_12230.
O-Phospho-L-serine <=> 3-Phosphonooxypyruvate. O-Phospho-L-serine + 2-Oxoglutarate <=> 3-Phosphonooxypyruvate + L-Glutamate (R04173, EC 2.6.1.52). Catalysed by phosphoserine aminotransferase: serC (NNL39_07405).
2,3,4,5-Tetrahydrodipicolinate <=> (2S,4S)-4-Hydroxy-2,3,4,5-tetrahydrodipicolinate. 2,3,4,5-Tetrahydrodipicolinate + NAD+ + H2O <=> (2S,4S)-4-Hydroxy-2,3,4,5-tetrahydrodipicolinate + NADH + H+ (R04198, EC 1.17.1.8). Catalysed by 4-hydroxy-tetrahydrodipicolinate reductase: dapB (NNL39_10280).
2,3,4,5-Tetrahydrodipicolinate <=> (2S,4S)-4-Hydroxy-2,3,4,5-tetrahydrodipicolinate. 2,3,4,5-Tetrahydrodipicolinate + NADP+ + H2O <=> (2S,4S)-4-Hydroxy-2,3,4,5-tetrahydrodipicolinate + NADPH + H+ (R04199, EC 1.17.1.8). Catalysed by 4-hydroxy-tetrahydrodipicolinate reductase: dapB.
Protoanemonin <=> cis-Acetylacrylate. Protoanemonin + H2O <=> cis-Acetylacrylate (R05510, EC 3.1.1.45). Catalysed by carboxymethylenebutenolidase: NNL39_04280.
2,3,4,5-Tetrahydrodipicolinate <=> N-Succinyl-2-L-amino-6-oxoheptanedioate. Succinyl-CoA + 2,3,4,5-Tetrahydrodipicolinate + H2O <=> CoA + N-Succinyl-2-L-amino-6-oxoheptanedioate (R04365, EC 2.3.1.117). Catalysed by 2,3,4,5-tetrahydropyridine-2,6-dicarboxylate N-succinyltransferase: dapD (NNL39_08495).
N-Succinyl-LL-2,6-diaminoheptanedioate <=> N-Succinyl-2-L-amino-6-oxoheptanedioate. N-Succinyl-LL-2,6-diaminoheptanedioate + 2-Oxoglutarate <=> N-Succinyl-2-L-amino-6-oxoheptanedioate + L-Glutamate (R04475, EC 2.6.1.17). Catalysed by acetylornithine/N-succinyldiaminopimelate aminotransferase: NNL39_10485; N-succinyldiaminopimelate aminotransferase: NNL39_08765.
cis-4-Carboxymethylenebut-2-en-4-olide <=> 2-Maleylacetate. cis-4-Carboxymethylenebut-2-en-4-olide + H2O <=> 2-Maleylacetate (R03893, EC 3.1.1.45). Catalysed by carboxymethylenebutenolidase: NNL39_04280.
3-Sulfocatechol <=> 2-Hydroxymuconate. 3-Sulfocatechol + Oxygen + H2O <=> 2-Hydroxymuconate + Sulfite (R07795, EC 1.13.11.2). Catalysed by catechol 2,3-dioxygenase: NNL39_04565.
Chloroacetaldehyde <=> Chloroacetic acid. Chloroacetaldehyde + NAD+ + H2O <=> Chloroacetic acid + NADH + H+ (R05286, EC 1.2.1.3). Catalysed by aldehyde dehydrogenase (NAD+): NNL39_08035, NNL39_12815.
trans-3-Chloro-2-propene-1-ol <=> trans-3-Chloroallyl aldehyde. trans-3-Chloro-2-propene-1-ol + NAD+ <=> trans-3-Chloroallyl aldehyde + NADH + H+ (R05233, EC 1.1.1.1). Catalysed by S-(hydroxymethyl)glutathione dehydrogenase / alcohol dehydrogenase: NNL39_07615.
trans-3-Chloroallyl aldehyde <=> trans-3-Chloroacrylic acid. trans-3-Chloroallyl aldehyde + H2O <=> trans-3-Chloroacrylic acid + 2 H+ (R05237, EC 1.2.1.3). Catalysed by aldehyde dehydrogenase (NAD+): NNL39_08035, NNL39_12815.
cis-3-Chloro-2-propene-1-ol <=> cis-3-Chloroallyl aldehyde. cis-3-Chloro-2-propene-1-ol + NAD+ <=> cis-3-Chloroallyl aldehyde + NADH + H+ (R05234, EC 1.1.1.1). Catalysed by S-(hydroxymethyl)glutathione dehydrogenase / alcohol dehydrogenase: NNL39_07615.
cis-3-Chloroallyl aldehyde <=> cis-3-Chloroacrylic acid. cis-3-Chloroallyl aldehyde + H2O <=> cis-3-Chloroacrylic acid + 2 H+ (R05238, EC 1.2.1.3). Catalysed by aldehyde dehydrogenase (NAD+): NNL39_08035, NNL39_12815.
3-Vinylcatechol <=> 2-Hydroxy-6-oxoocta-2,4,7-trienoate. 3-Vinylcatechol + Oxygen <=> 2-Hydroxy-6-oxoocta-2,4,7-trienoate (R05404, EC 1.13.11.2). Catalysed by catechol 2,3-dioxygenase: NNL39_04565.
Phenylacetaldehyde <=> Phenylacetic acid. Phenylacetaldehyde + NAD+ + H2O <=> Phenylacetic acid + NADH + H+ (R02536, EC 1.2.1.5). Catalysed by aldehyde dehydrogenase (NAD(P)+): NNL39_05355.
Phenylacetaldehyde <=> Phenylacetic acid. Phenylacetaldehyde + NADP+ + H2O <=> Phenylacetic acid + NADPH + H+ (R02537, EC 1.2.1.5). Catalysed by aldehyde dehydrogenase (NAD(P)+): NNL39_05355.
Benzoylacetyl-CoA <=> Benzoyl-CoA. Benzoylacetyl-CoA + CoA <=> Benzoyl-CoA + Acetyl-CoA (R05506, EC 2.3.1.16). Catalysed by acetyl-CoA acyltransferase: NNL39_12230.
Phenylpropanoate <=> cis-3-(Carboxy-ethyl)-3,5-cyclo-hexadiene-1,2-diol. Phenylpropanoate + Oxygen + NADH + H+ <=> cis-3-(Carboxy-ethyl)-3,5-cyclo-hexadiene-1,2-diol + NAD+ (R06782, EC 1.14.12.19). Catalysed by 3-phenylpropionate/trans-cinnamate dioxygenase ferredoxin reductase component: NNL39_08025; 3-phenylpropionate/trans-cinnamate dioxygenase ferredoxin component: NNL39_11675.
4-Chlorocatechol <=> 5-Chloro-2-hydroxymuconic semialdehyde. 4-Chlorocatechol + Oxygen <=> 5-Chloro-2-hydroxymuconic semialdehyde (R05406, EC 1.13.11.2). Catalysed by catechol 2,3-dioxygenase: NNL39_04565.
cis-2-Chloro-4-carboxymethylenebut-2-en-1,4-olide <=> 2-Chloromaleylacetate. cis-2-Chloro-4-carboxymethylenebut-2-en-1,4-olide + H2O <=> 2-Chloromaleylacetate (R05511, EC 3.1.1.45). Catalysed by carboxymethylenebutenolidase: NNL39_04280.
trans-4-Carboxymethylenebut-2-en-4-olide <=> 2-Maleylacetate. trans-4-Carboxymethylenebut-2-en-4-olide + H2O <=> 2-Maleylacetate (R06838, EC 3.1.1.45). Catalysed by carboxymethylenebutenolidase: NNL39_04280.
2,5-Dichloro-carboxymethylenebut-2-en-4-olide <=> 2,5-Dichloro-4-oxohex-2-enedioate. 2,5-Dichloro-carboxymethylenebut-2-en-4-olide + H2O <=> 2,5-Dichloro-4-oxohex-2-enedioate (R06835, EC 3.1.1.45). Catalysed by carboxymethylenebutenolidase: NNL39_04280.
1-Hydroxymethylnaphthalene <=> 1-Naphthaldehyde. 1-Hydroxymethylnaphthalene + NAD+ <=> 1-Naphthaldehyde + NADH + H+ (R06917, EC 1.1.1.1). Catalysed by S-(hydroxymethyl)glutathione dehydrogenase / alcohol dehydrogenase: NNL39_07615.
(2-Naphthyl)methanol <=> 2-Naphthaldehyde. (2-Naphthyl)methanol + NAD+ <=> 2-Naphthaldehyde + NADH + H+ (R06927, EC 1.1.1.1). Catalysed by S-(hydroxymethyl)glutathione dehydrogenase / alcohol dehydrogenase: NNL39_07615.
2-Phenylacetamide <=> Phenylacetic acid. 2-Phenylacetamide + H2O <=> Phenylacetic acid + Ammonia (R02540, EC 3.5.1.4). Catalysed by amidase: NNL39_00790, NNL39_07695, NNL39_08860.
Benzamide <=> Benzoate. Benzamide + H2O <=> Benzoate + Ammonia (R05590, EC 3.5.1.4). Catalysed by amidase: NNL39_00790, NNL39_07695, NNL39_08860.
5-Fluoromuconolactone <=> 2-Maleylacetate. 5-Fluoromuconolactone + H2O <=> 2-Maleylacetate + Hydrofluoric acid (R08120, EC 3.1.1.45). Catalysed by carboxymethylenebutenolidase: NNL39_04280.
4-Fluoromuconolactone <=> 2-Maleylacetate. 4-Fluoromuconolactone + H2O <=> 2-Maleylacetate + Hydrofluoric acid (R08121, EC 3.1.1.45). Catalysed by carboxymethylenebutenolidase: NNL39_04280.
2,3,5-Trichlorodienelactone <=> 2,3,5-Trichloromaleylacetate. 2,3,5-Trichlorodienelactone + H2O <=> 2,3,5-Trichloromaleylacetate (R09136, EC 3.1.1.45). Catalysed by carboxymethylenebutenolidase: NNL39_04280.
3-Chloro-2-methyldienelactone <=> 3-Chloro-2-methylmaleylacetate. 3-Chloro-2-methyldienelactone + H2O <=> 3-Chloro-2-methylmaleylacetate (R09220, EC 3.1.1.45). Catalysed by carboxymethylenebutenolidase: NNL39_04280.
2-Chloro-5-methyl-cis-dienelactone <=> 2-Chloro-5-methylmaleylacetate. 2-Chloro-5-methyl-cis-dienelactone + H2O <=> 2-Chloro-5-methylmaleylacetate (R09222, EC 3.1.1.45). Catalysed by carboxymethylenebutenolidase: NNL39_04280.
3-O-Methylgallate <=> 2-Pyrone-4,6-dicarboxylate. 3-O-Methylgallate + Oxygen <=> 2-Pyrone-4,6-dicarboxylate + Methanol (R04280, EC 1.13.11.8). Catalysed by protocatechuate 4,5-dioxygenase, beta chain: NNL39_01420.
Gallate <=> (1E)-4-Oxobut-1-ene-1,2,4-tricarboxylate. Gallate + Oxygen <=> (1E)-4-Oxobut-1-ene-1,2,4-tricarboxylate (R09565, EC 1.13.11.8). Catalysed by protocatechuate 4,5-dioxygenase, beta chain: NNL39_01420.
3-O-Methylgallate <=> 4-Carboxy-2-hydroxy-6-methoxy-6-oxohexa-2,4-dienoate. 3-O-Methylgallate + Oxygen <=> 4-Carboxy-2-hydroxy-6-methoxy-6-oxohexa-2,4-dienoate (R09272, EC 1.13.11.8). Catalysed by protocatechuate 4,5-dioxygenase, beta chain: NNL39_01420.
3,24-Dioxocholest-4-en-26-oyl-CoA <=> 3-Oxochol-4-en-24-oyl-CoA. 3,24-Dioxocholest-4-en-26-oyl-CoA + CoA <=> 3-Oxochol-4-en-24-oyl-CoA + Propanoyl-CoA (R13467, EC 2.3.1.16). Catalysed by acetyl-CoA acyltransferase: NNL39_12230.
3,22-Dioxochol-4-en-24-oyl-CoA <=> 3-Oxopregnene-20-carboxyl-CoA. 3,22-Dioxochol-4-en-24-oyl-CoA + CoA <=> 3-Oxopregnene-20-carboxyl-CoA + Acetyl-CoA (R13471, EC 2.3.1.16). Catalysed by acetyl-CoA acyltransferase: NNL39_12230.
3-[(3aS,4S,5R,7aS)-5-Hydroxy-7a-methyl-1-oxooctahydro-1H-inden-4-yl]-3-oxopropanoyl-CoA <=> (3aS,4S,5R,7aS)-5-Hydroxy-7a-methyl-1-oxooctahydro-1H-indene-4-carboxyl-CoA + Acetyl-CoA. 3-[(3aS,4S,5R,7aS)-5-Hydroxy-7a-methyl-1-oxooctahydro-1H-inden-4-yl]-3-oxopropanoyl-CoA + CoA <=> (3aS,4S,5R,7aS)-5-Hydroxy-7a-methyl-1-oxooctahydro-1H-indene-4-carboxyl-CoA + Acetyl-CoA (R13479, EC 2.3.1.16). Catalysed by acetyl-CoA acyltransferase: NNL39_12230.
9-Carboxy-6-methyl-3,7-dioxononanoyl-CoA <=> 7-Carboxy-4-methyl-5-oxoheptanoyl-CoA. 9-Carboxy-6-methyl-3,7-dioxononanoyl-CoA + CoA <=> 7-Carboxy-4-methyl-5-oxoheptanoyl-CoA + Acetyl-CoA (R13483, EC 2.3.1.16). Catalysed by acetyl-CoA acyltransferase: NNL39_12230.

Other genes on the map:
NNL39_08020: (2Fe-2S)-binding protein [K04755]

Modules complete in this genome:
Pentose phosphate pathway (Pentose phosphate cycle) (M00004)
Pentose phosphate pathway, oxidative phase, glucose-6P => ribulose-5P (M00006)
Pentose phosphate pathway, non-oxidative phase, fructose-6P => ribose-5P (M00007)
Phosphate acetyltransferase-acetate kinase pathway, acetyl-CoA => acetate (M00579)
Methylcitrate cycle (M00982)

Related pathways:
Glycolysis / Gluconeogenesis; Citrate cycle (TCA cycle); Pentose phosphate pathway; Fructose and mannose metabolism; Ascorbate and aldarate metabolism; Purine metabolism; Glycine, serine and threonine metabolism; Lysine biosynthesis; Lysine degradation; Tyrosine metabolism; Phenylalanine metabolism; Chlorocyclohexane and chlorobenzene degradation; Benzoate degradation; Fluorobenzoate degradation; Inositol phosphate metabolism; Pyruvate metabolism; Xylene degradation; Toluene degradation; Polycyclic aromatic hydrocarbon degradation; Chloroalkane and chloroalkene degradation; Naphthalene degradation; Aminobenzoate degradation; Glyoxylate and dicarboxylate metabolism; Styrene degradation; Methane metabolism; Carbon fixation by Calvin cycle; Other carbon fixation pathways; Vitamin B6 metabolism; Nicotinate and nicotinamide metabolism; Pinene, camphor and geraniol degradation; Nitrogen metabolism; Sulfur metabolism
